ubiquinol-8 biosynthesis (eukaryotic) in Clostridium felsineum
Subsystem of 36839.0 (lanl/friendlyNets), a genome-scale metabolic model of Clostridium felsineum. It holds 3 reactions.
The model file names no subsystems; reactions are grouped by the subsystem or pathway that their identifiers have in BiGG, VMH, KEGG or MetaCyc, so a group may be only a fragment of its pathway.

1. RXN-9277 (rxn25474_c0), EC 1.14.13.-
   NADPH + O2 + H+ + 3-Octaprenyl-4-hydroxybenzoate -> 3,4-dihydroxy-5-all-trans-octaprenylbenzoate + H2O + NADP  (cytosol)

2. 3-octaprenyl-4,5-dihydroxybenzoate methyltransferase (rxn22114_c0), EC 2.1.1.114
   S-Adenosyl-L-methionine + 3,4-dihydroxy-5-all-trans-octaprenylbenzoate -> S-Adenosyl-homocysteine + H+ + 3-(3,7,11,15,19,23-octamethyltetracosa-2,6,10,14,18,22-hexaenyl) -4-hydroxy-5-methoxy-benzoic acid  (cytosol)

3. RXN-9283 (rxn25479_c0), EC 4.1.1.-
   3-(3,7,11,15,19,23-octamethyltetracosa-2,6,10,14,18,22-hexaenyl) -4-hydroxy-5-methoxy-benzoic acid + H+ -> CO2 + 2-Octaprenyl-6-methoxyphenol  (cytosol)